Path2Models BMID000000141128: Steroid degradation
Organism: Pantoea sp. (strain At-9b)
6 reactions.
The model assigns no subsystems; reactions are grouped by the KEGG pathway of their KEGG reaction, so a group may be only a fragment of its pathway. Arrows are two-way because the pipeline did not curate directions.

1. 4,5:9,10-diseco-3-hydroxy-5,9,17-trioxoandrosta-1(10),2-diene-4-oate hydrolase ( (2Z,4Z)-2-hydroxyhexa-2,4-dienoate-forming), EC 3.7.1.17
   H2O + 3-Hydroxy-5,9,17-trioxo-4,5:9,10-disecoandrosta-1(10),2-dien-4-oate <-> H(+) + 2-Hydroxy-cis-hex-2,4-dienoate + 9,17-dioxo-1,2,3,4,10,19-hexanorandrostan-5-oate  (intracellular)

2. 3,4-Dihydroxy-9,10-secoandrosta-1,3,5(10)-triene-9,17-dione:oxygen 4,5-oxidoreductase (decyclizing), EC 1.13.11.25
   H(+) + 3-Hydroxy-5,9,17-trioxo-4,5:9,10-disecoandrosta-1(10),2-dien-4-oate <-> 3,4-dihydroxy-9,10-secoandrosta-1,3,5(10)-triene-9,17-dione + dioxygen  (intracellular)

3. 3-hydroxy-9,10-secoandrosta-1,3,5(10)-triene-9,17-dione,FMNH2:oxygen oxidoreductase, EC 1.14.14.12
   H(+) + H2O + 3,4-dihydroxy-9,10-secoandrosta-1,3,5(10)-triene-9,17-dione + flavin mononucleotide <-> FMNH2 + dioxygen + 3-hydroxy-9,10-secoandrosta-1,3,5(10)-triene-9,17-dione  (intracellular)

4. R09885
   3-hydroxy-9,10-secoandrosta-1,3,5(10)-triene-9,17-dione <-> 9alpha-hydroxyandrosta-1,4-diene-3,17-dione  (intracellular)

5. androsta-1,4-diene-3,17-dione,NADH:oxygen oxidoreductase (9alpha-hydroxylating), EC 1.14.13.142
   H2O + 9alpha-hydroxyandrosta-1,4-diene-3,17-dione + NAD(+) <-> H(+) + NADH(2-) + androsta-1,4-diene-3,17-dione + dioxygen  (intracellular)

6. androstenedione:acceptor Delta1-oxidoreductase, EC 1.3.99.4
   androstenedione + an oxidized electron acceptor <-> AH2 + androsta-1,4-diene-3,17-dione  (intracellular)